One subsystem of Model Exported from COBRA Toolbox (hongzhonglu/yeast_GEM_multi_omics_analysis), a genome-scale metabolic model of Saccharomyces cerevisiae S288C: 34 reactions and 11 genes.

1. glycogen vacuolar 'transport' via autophagy
   glycogen (s_0773) -> glycogen (s_0774)  (cytoplasm)

2. L-arganine transport
   H+ (s_0802) + L-arginine (s_0965) -> H+ (s_0794) + L-arginine (s_0968)  (cytoplasm)
   Genes: YPQ1 or VBA2

3. L-histidine transport, vacuolar
   H+ (s_0802) + L-histidine (s_1006) -> H+ (s_0794) + L-histidine (s_1009)  (cytoplasm)
   Genes: YPQ1 or VBA2 or VBA3 or VBA1

4. L-lysine transport
   H+ (s_0802) + L-lysine (s_1025) -> H+ (s_0794) + L-lysine (s_1028)  (cytoplasm)
   Genes: YPQ1 or VBA2 or VBA3 or VBA1

5. putrescine transport
   H+ (s_0802) + putrescine (s_1389) <-> H+ (s_0794) + putrescine (s_1391)  (cytoplasm)
   Genes: TPO1 or TPO4

6. spermidine transport
   H+ (s_0802) + spermidine (s_1439) <-> H+ (s_0794) + spermidine (s_1441)  (cytoplasm)
   Genes: TPO1 or TPO4

7. spermine transport
   H+ (s_0802) + spermine (s_1442) <-> H+ (s_0794) + spermine (s_1444)  (cytoplasm)
   Genes: TPO2 or TPO1 or TPO4 or TPO3

8. glucose transport, vacuolar
   D-glucose (s_0563) <-> D-glucose (s_0566)  (cytoplasm)
   Genes: VVS1

9. H+ diffusion
   H+ (s_0794) <-> H+ (s_0802)  (cytoplasm)

10. trehalose vacuolar transport
   trehalose (s_1520) <-> trehalose (s_1522)  (cytoplasm)

11. water diffusion
   H2O (s_0803) <-> H2O (s_0810)  (cytoplasm)

12. Vacuolar cation-chloride cotransporter 1 (Vacuolar homolog of CCC family protein 1)
   sodium (s_3775) + potassium (s_3776) + chloride (s_3777) <-> potassium (s_1373) + sodium (s_1437) + chloride (s_3778)  (cytoplasm)
   Genes: VHC1
   Note: added after new annotation (PR #142)

13. Probable metabolite transport protein YBR241C
   D-fructose (s_0553) <-> D-fructose (s_3779)  (cytoplasm)
   Genes: VVS1
   Note: added after new annotation (PR #142)

14. Probable metabolite transport protein YBR241C
   D-galactose (s_0558) <-> D-galactose (s_3780)  (cytoplasm)
   Genes: VVS1
   Note: added after new annotation (PR #142)

15. Calcium-transporting ATPase 2 (EC 3.6.3.8) (Vacuolar Ca(2+)-ATPase)
   H2O + Ca(2+) + ATP -> H+ + phosphate + Ca(2+) + ADP  (cytoplasm)
   Genes: PMC1
   Note: added after new annotation (PR #142)

16. L-alanyl-L-glutamate transport in via proton symport
   H+ (s_0794) + Ala-Glu (s_4038) <-> H+ (s_0802) + Ala-Glu (s_4039)  (cytoplasm)

17. Ala-Thr transport via proton symport
   H+ (s_0794) + Ala-Thr (s_4041) <-> H+ (s_0802) + Ala-Thr (s_4042)  (cytoplasm)
   Note: added after the Biolog update (PR #149); Ala-Thr_N Source

18. Gly-Met transport via proton symport
   H+ (s_0794) + Gly-Met (s_4086) <-> H+ (s_0802) + Gly-Met (s_4087)  (cytoplasm)

19. Gly-Gln transport via proton symport
   H+ (s_0794) + Gly-Gln (s_4057) <-> H+ (s_0802) + Gly-Gln (s_4058)  (cytoplasm)

20. Ala-Gln transport via proton symport
   H+ (s_0794) + Ala-Gln (s_4035) <-> H+ (s_0802) + Ala-Gln (s_4036)  (cytoplasm)

21. Ala-His transport via proton symport
   H+ (s_0794) + Ala-His (s_4051) <-> H+ (s_0802) + Ala-His (s_4052)  (cytoplasm)

22. ala-L-asp-L transport via proton symport
   H+ (s_0794) + Ala-Asp (s_4120) <-> H+ (s_0802) + Ala-Asp (s_4121)  (cytoplasm)

23. Gly-Glu transport via proton symport (cytosol to vacuole)
   H+ (s_0794) + Gly-Glu (s_4060) <-> H+ (s_0802) + Gly-Glu (s_4061)  (cytoplasm)
   Note: added after the Biolog update (PR #149); Gly-Glu_N Source

24. L-methionine transport, vacuoluar
   L-methionine (s_1029) <-> L-methionine (s_3758)  (cytoplasm)
   Note: added after the Biolog update (PR #149); L-methionine_N Source

25. L-threonine transport, vacuoluar
   L-threonine (s_1045) <-> L-threonine (s_4043)  (cytoplasm)
   Note: added after the Biolog update (PR #149); L-threonine_N Source

26. Met-Ala transport via proton symport (cytosol to vacuole)
   H+ (s_0794) + Met-Ala (s_4144) <-> H+ (s_0802) + Met-Ala (s_3757)  (cytoplasm)
   Note: added after the Biolog update (PR #149); Met-Ala_N Source

27. Ala-Leu transport via proton symport (cytosol to vacuole)
   H+ (s_0794) + Ala-Leu (s_4169) <-> H+ (s_0802) + Ala-Leu (s_3840)  (cytoplasm)
   Note: added after the Biolog update (PR #149); Ala-Leu_N Source

28. L-alanylglycine transport via proton antiport
   H+ (s_0794) + Ala-Gly (s_4171) <-> H+ (s_0802) + Ala-Gly (s_3838)  (cytoplasm)

29. Gly-Asn transport via proton symport
   H+ (s_0794) + Gly-Asn (s_4054) <-> H+ (s_0802) + Gly-Asn (s_4055)  (cytoplasm)
   Note: added after the Biolog update (PR #149); Gly-Asn_N Source

30. L-alanine transport in via proton symport
   H+ (s_0794) + L-alanine (s_0955) <-> H+ (s_0802) + L-alanine (s_3759)  (cytoplasm)

31. Glycine transport (vacuole)
   H+ (s_0794) + L-glycine (s_1003) <-> H+ (s_0802) + L-glycine (s_3839)  (cytoplasm)

32. ATP transport
   ATP (s_0434) + ADP (s_3883) <-> ADP (s_0394) + ATP (s_3881)  (cytoplasm)

33. D-mannose 6-phosphate transport
   D-mannose 6-phosphate (s_0574) <-> D-mannose 6-phosphate (s_3898)  (cytoplasm)

34. polyphosphate transport, v-c
   H+ (s_0802) + polyphosphate (s_4290) <-> H+ (s_0794) + polyphosphate (s_4018)  (cytoplasm)
   Note: Volatile esters and polyphosphate curation (PR #337)

Subsystem: Transport [c, v]